One subsystem of miBC2022_Adlercreutzia_agrestimuris_DSM109821-draft (thh32/MiMiC2), a genome-scale metabolic model of an organism or community that the file does not name: 5 reactions and 3 genes.

- H+ + ATP + AMP <=> 2 ADP in the cytosol. ATP:AMP phosphotransferase (EC 2.7.4.3), encoded by NODE_4_length_266613_cov_517.360375_159552_160160.
- L-Aspartate + GTP + IMP => 2 H+ + Phosphate + GDP + Adenylosuccinate in the cytosol. IMP:L-aspartate ligase (GDP-forming) (EC 6.3.4.4), encoded by NODE_1_length_816679_cov_539.332728_492417_491116.
- Adenylosuccinate <=> AMP + Fumarate in the cytosol. N6-(1,2-dicarboxyethyl)AMP AMP-lyase (fumarate-forming) (EC 4.3.2.2), encoded by NODE_1_length_816679_cov_539.332728_207554_206232.
- SAICAR <=> H+ + Fumarate + AICAR in the cytosol. 1-(5'-Phosphoribosyl)-5-amino-4-(N-succinocarboxamide)-imidazole AMP-lyase (EC 4.3.2.2), encoded by NODE_1_length_816679_cov_539.332728_207554_206232.
- H+ + ATP + dAMP <=> ADP + dADP in the cytosol. ATP:dAMP phosphotransferase (EC 2.7.4.3), encoded by NODE_4_length_266613_cov_517.360375_159552_160160.

Subsystem: adenosine ribonucleotides de novo biosynthesis